sucrose degradation III (sucrose invertase) in an organism or community that the file does not name
Subsystem of GCA_023347275.1 (dienerlab/2026_strain_course), a genome-scale metabolic model of an organism or community that the file does not name. It holds 47 reactions and 6 genes.

reaction | equation | compartment | EC | gene rule | PMID
rxn00575_c0: sucrose glucohydrolase | H2O + Sucrose => D-Glucose + D-Fructose | cytosol | 3.2.1.26, 3.2.1.48 | CP094468_1_1605 or CP094468_1_610 or CP094468_1_618 | -
rxn00216_c0: ATP:D-glucose 6-phosphotransferase | D-Glucose + ATP => H+ + ADP + D-glucose-6-phosphate | cytosol | 2.7.1.1, 2.7.1.2 | CP094468_1_247 | -
rxn00558_c0: D-glucose-6-phosphate aldose-ketose-isomerase | D-glucose-6-phosphate <=> D-fructose-6-phosphate | cytosol | 5.3.1.9 | CP094468_1_300 or CP094468_1_928 | -
rxn02380_c0: beta-D-Glucose 6-phosphate ketol-isomerase | beta-D-Glucose 6-phosphate <=> D-fructose-6-phosphate | cytosol | 5.3.1.9 | CP094468_1_300 or CP094468_1_928 | -
rxn01977_c0: alpha-D-Glucose 6-phosphate ketol-isomerase | D-glucose-6-phosphate <=> beta-D-Glucose 6-phosphate | cytosol | 5.3.1.9 | CP094468_1_300 or CP094468_1_928 | -
rxn00518_c0: ITP:D-glucose 6-phosphotransferase | D-Glucose + ITP => H+ + D-glucose-6-phosphate + IDP | cytosol | 2.7.1.1, 2.7.1.2 | CP094468_1_247 | -
rxn00841_c0: dATP:D-glucose 6-phosphotransferase | D-Glucose + dATP => H+ + D-glucose-6-phosphate + dADP | cytosol | 2.7.1.1, 2.7.1.2 | CP094468_1_247 | -
rxn00547_c0: ATP:D-fructose 6-phosphotransferase | ATP + D-Fructose => H+ + ADP + D-fructose-6-phosphate | cytosol | 2.7.1.1, 2.7.1.2 | CP094468_1_247 | -
rxn00635_c0: ITP:D-fructose 6-phosphotransferase | ITP + D-Fructose => H+ + IDP + D-fructose-6-phosphate | cytosol | 2.7.1.1, 2.7.1.2 | CP094468_1_247 | -
rxn00842_c0: dATP:D-fructose 6-phosphotransferase | D-Fructose + dATP => H+ + D-fructose-6-phosphate + dADP | cytosol | 2.7.1.1, 2.7.1.2 | CP094468_1_247 | -
rxn15081_c0: ATP:D-fructose 6-phosphotransferase | ATP + D-Fructose => H+ + ADP + 6-O-phosphonato-beta-D-fructofuranose | cytosol | 2.7.1.1, 2.7.1.2 | CP094468_1_247 | -
rxn15364_c0: alpha-D-Glucose 6-phosphate ketol-isomerase | 6-O-phosphonato-alpha-D-glucopyranose <=> 6-O-phosphonato-beta-D-fructofuranose | cytosol | 5.3.1.9 | CP094468_1_300 or CP094468_1_928 | -
rxn15084_c0: ITP:D-fructose 6-phosphotransferase | ITP + D-Fructose => H+ + IDP + 6-O-phosphonato-beta-D-fructofuranose | cytosol | 2.7.1.1, 2.7.1.2 | CP094468_1_247 | -
rxn15150_c0: dATP:D-fructose 6-phosphotransferase | D-Fructose + dATP => H+ + dADP + 6-O-phosphonato-beta-D-fructofuranose | cytosol | 2.7.1.1, 2.7.1.2 | CP094468_1_247 | -
rxn00975_c0: ATP:D-mannose 6-phosphotransferase | ATP + D-Mannose => H+ + ADP + D-mannose-6-phosphate | cytosol | 2.7.1.1, 2.7.1.2 | CP094468_1_247 | -
rxn00976_c0: ITP:D-mannose 6-phosphotransferase | ITP + D-Mannose => H+ + IDP + D-mannose-6-phosphate | cytosol | 2.7.1.1, 2.7.1.2 | CP094468_1_247 | -
rxn00978_c0: dATP:D-mannose 6-phosphotransferase | dATP + D-Mannose => H+ + dADP + D-mannose-6-phosphate | cytosol | 2.7.1.1, 2.7.1.2 | CP094468_1_247 | -
rxn01169_c0: ATP:beta-D-glucose 6-phosphotransferase | beta-D-Glucose + ATP => H+ + ADP + beta-D-Glucose 6-phosphate | cytosol | 2.7.1.1, 2.7.1.2 | CP094468_1_247 | -
rxn01439_c0: ATP:D-glucosamine 6-phosphotransferase | ATP + GLUM => H+ + ADP + D-Glucosamine phosphate | cytosol | 2.7.1.1, 2.7.1.2 | CP094468_1_247 | -
rxn01442_c0: ITP:D-glucosamine 6-phosphotransferase | ITP + GLUM => H+ + IDP + D-Glucosamine phosphate | cytosol | 2.7.1.1, 2.7.1.2 | CP094468_1_247 | -
rxn01443_c0: dATP:D-glucosamine 6-phosphotransferase | dATP + GLUM => H+ + D-Glucosamine phosphate + dADP | cytosol | 2.7.1.1, 2.7.1.2 | CP094468_1_247 | -
rxn01737_c0: Raffinose fructohydrolase | H2O + Melitose => D-Fructose + Melibiose | cytosol | 3.2.1.26, 3.2.1.48 | CP094468_1_610 or CP094468_1_618 | -
rxn02042_c0: ATP:D-hexose 6-phosphotransferase | ATP + D-Hexose => ADP + D-Hexose 6-phosphate | cytosol | 2.7.1.1, 2.7.1.2 | CP094468_1_247 | -
rxn02043_c0: ITP:D-hexose 6-phosphotransferase | ITP + D-Hexose => IDP + D-Hexose 6-phosphate | cytosol | 2.7.1.1, 2.7.1.2 | CP094468_1_247 | -
rxn02044_c0: dATP:D-hexose 6-phosphotransferase | dATP + D-Hexose => dADP + D-Hexose 6-phosphate | cytosol | 2.7.1.1, 2.7.1.2 | CP094468_1_247 | -
rxn02057_c0: ATP:D-hexose 6-phosphotransferase | ATP + Sorbitol => H+ + ADP + Sorbitol 6-phosphate | cytosol | 2.7.1.1, 2.7.1.2 | CP094468_1_247 | -
rxn02059_c0: ITP:D-hexose 6-phosphotransferase | ITP + Sorbitol => H+ + IDP + Sorbitol 6-phosphate | cytosol | 2.7.1.1, 2.7.1.2 | CP094468_1_247 | -
rxn02060_c0: dATP:D-hexose 6-phosphotransferase | dATP + Sorbitol => H+ + dADP + Sorbitol 6-phosphate | cytosol | 2.7.1.1, 2.7.1.2 | CP094468_1_247 | -
rxn02597_c0: Stachyose fructohydrolase | H2O + Stachyose => D-Fructose + Manninotriose | cytosol | 3.2.1.26, 3.2.1.48 | CP094468_1_610 or CP094468_1_618 | -
rxn02760_c0: Sucrose 6-phosphate fructohydrolase | H2O + 6-Phosphosucrose => D-glucose-6-phosphate + D-Fructose | cytosol | 3.2.1.26, 3.2.1.48 | CP094468_1_610 or CP094468_1_618 | -
rxn15059_c0: ITP:D-glucose 6-phosphotransferase | beta-D-Glucose + ITP => H+ + IDP + beta-D-Glucose 6-phosphate | cytosol | 2.7.1.1, 2.7.1.2 | CP094468_1_247 | -
rxn15069_c0: sucrose alpha-glucohydrolase | H2O + Sucrose => ALPHA-D-GLUCOSE + FRUCTOSE | cytosol | 3.2.1.26, 3.2.1.48 | CP094468_1_610 or CP094468_1_618 | -
rxn15058_c0: ITP:D-glucose 6-phosphotransferase | ITP + ALPHA-D-GLUCOSE => H+ + IDP + 6-O-phosphonato-alpha-D-glucopyranose | cytosol | 2.7.1.1, 2.7.1.2 | CP094468_1_247 | -
rxn15148_c0: dATP:D-glucose 6-phosphotransferase | dATP + ALPHA-D-GLUCOSE => H+ + dADP + 6-O-phosphonato-alpha-D-glucopyranose | cytosol | 2.7.1.1, 2.7.1.2 | CP094468_1_247 | -
rxn15249_c0: ATP:alpha-D-glucose 6-phosphotransferase | ATP + ALPHA-D-GLUCOSE => H+ + ADP + 6-O-phosphonato-alpha-D-glucopyranose | cytosol | 2.7.1.1, 2.7.1.2 | CP094468_1_247 | -
rxn15435_c0: ATP:D-fructose 6-phosphotransferase | ATP + FRUCTOSE => H+ + ADP + 6-O-phosphonato-beta-D-fructofuranose | cytosol | 2.7.1.1, 2.7.1.2 | CP094468_1_247 | -
rxn15149_c0: dATP:D-glucose 6-phosphotransferase | beta-D-Glucose + dATP => H+ + dADP + beta-D-Glucose 6-phosphate | cytosol | 2.7.1.1, 2.7.1.2 | CP094468_1_247 | -
rxn15173_c0: ATP:D-mannose 6-phosphotransferase | ATP + ALPHA-D-MANNOSE => H+ + ADP + D-mannose-6-phosphate | cytosol | 2.7.1.1, 2.7.1.2 | CP094468_1_247 | -
rxn15174_c0: ATP:D-mannose 6-phosphotransferase | ATP + beta-D-Mannose => H+ + ADP + D-mannose-6-phosphate | cytosol | 2.7.1.1, 2.7.1.2 | CP094468_1_247 | -
rxn15175_c0: ITP:D-mannose 6-phosphotransferase | ITP + ALPHA-D-MANNOSE => H+ + IDP + D-mannose-6-phosphate | cytosol | 2.7.1.1, 2.7.1.2 | CP094468_1_247 | -
rxn15176_c0: ITP:D-mannose 6-phosphotransferase | ITP + beta-D-Mannose => H+ + IDP + D-mannose-6-phosphate | cytosol | 2.7.1.1, 2.7.1.2 | CP094468_1_247 | -
rxn15180_c0: dATP:D-mannose 6-phosphotransferase | dATP + ALPHA-D-MANNOSE => H+ + dADP + D-mannose-6-phosphate | cytosol | 2.7.1.1, 2.7.1.2 | CP094468_1_247 | -
rxn15181_c0: dATP:D-mannose 6-phosphotransferase | dATP + beta-D-Mannose => H+ + dADP + D-mannose-6-phosphate | cytosol | 2.7.1.1, 2.7.1.2 | CP094468_1_247 | -
rxn15284_c0: ATP:D-glucosamine 6-phosphotransferase | ATP + beta-D-Glucosamine => H+ + ADP + D-Glucosamine phosphate | cytosol | 2.7.1.1, 2.7.1.2 | CP094468_1_247 | -
rxn15287_c0: ITP:D-glucosamine 6-phosphotransferase | ITP + beta-D-Glucosamine => H+ + IDP + D-Glucosamine phosphate | cytosol | 2.7.1.1, 2.7.1.2 | CP094468_1_247 | -
rxn15288_c0: dATP:D-glucosamine 6-phosphotransferase | dATP + beta-D-Glucosamine => H+ + D-Glucosamine phosphate + dADP | cytosol | 2.7.1.1, 2.7.1.2 | CP094468_1_247 | -
rxn15584_c0: R06102 | H2O + 6-Phosphosucrose => 6-O-phosphonato-alpha-D-glucopyranose + FRUCTOSE | cytosol | 3.2.1.26, 3.2.1.48 | CP094468_1_610 or CP094468_1_618 | -

Genes: CP094468_1_247, CP094468_1_300, CP094468_1_928, CP094468_1_1605, CP094468_1_610, CP094468_1_618